One subsystem of gapseq_com (YunliEricHsieh/IMIC), a genome-scale metabolic model of an organism or community that the file does not name: 3 reactions and 2 genes.
The model file names no subsystems; reactions are grouped by the subsystem or pathway that their identifiers have in BiGG, VMH, KEGG or MetaCyc, so a group may be only a fragment of its pathway.

- H+-c0 + NADH-c0 + Maleylacetate-c0 -> 3-Oxoadipate-c0 + NAD-c0 in the c 8. 3-oxoadipate:NAD+ oxidoreductase, encoded by HLX50_19445.
- H+-c0 + Maleylacetate-c0 + NADPH-c0 -> NADP-c0 + 3-Oxoadipate-c0 in the c 8. 3-oxoadipate:NADP+ oxidoreductase, no gene assigned.
- H+-c0 + NADH-c0 + 5-Methylmaleylacetate-c0 -> 2-Methyl-3-oxoadipate-c0 + NAD-c0 in the c 8. maleylacetate reductase, encoded by HLX50_20120.

Genes: HLX50_19445, HLX50_20120

Subsystem: resorcinol degradation